blankName (saracardoso/Metabolic_Models): Drug metabolism (part 1 of 4)
Organism: Homo sapiens
572 reactions and 55 genes.

- 1'-OH-midazolam-glucuronide [extracellular] => 1'-OH-midazolam-glucuronide [cytosol]. uptake of 1-OH-midazolam-glucuronide into hepatocytes, no gene assigned. PMID 17498391. Closed in the default model.
- 2 CoA + 2 FAD + 2 H2O + 2 NAD+ + 3'-S-hydroxy-pravastatin-CoA => 2 acetyl-CoA + 2 FADH2 + 2 H+ + 2 NADH + O2 + 3'-S-hydroxy-pravastatin-tetranor-CoA in the mitochondria. beta oxidation of 3-S-hydroxy-pravastatin-CoA to tatranor-CoA derivative in hepatocytes, mitochondria (EC 1.3.99.-, 4.2.1.17, 1.1.1.211, 2.3.1.16), encoded by ACADVL or HADHA or HADHB. PMID 1680649.
- 3'-S-hydroxy-pravastatin-tetranor-CoA [mitochondria] <=> 3'-S-hydroxy-pravastatin-tetranor-CoA [cytosol]. 3HPVSTETCOAitm, no gene assigned.
- H2O + 3'-S-hydroxy-pravastatin-tetranor-CoA => CoA + H+ + 3'-S-hydroxy-pravastatin-tetranor in the cytosol. 3HPVSTEThc, no gene assigned.
- ATP [cytosol] + H2O [cytosol] + 3'-S-hydroxy-pravastatin-tetranor [cytosol] => ADP [cytosol] + H+ [cytosol] + Pi [cytosol] + 3'-S-hydroxy-pravastatin-tetranor [extracellular]. efflux of 3-S-hydroxy-pravastatin-tetranor into bile, encoded by ABCC2 or ABCB11 or ABCG2. PMID 16714062, 17177112. Closed in the default model.
- 3'-S-hydroxy-pravastatin-tetranor [cytosol] <=> 3'-S-hydroxy-pravastatin-tetranor [extracellular]. exit of 3-S-hydroxy-pravastatin-tetranor into hepatic vein, no gene assigned. PMID 1680649, 11192473, 9804052, 16714062, 18563955.
- SAM + 3-hydroxy-acetaminophen => H+ + SAH + 3-methoxy-acetaminophen in the cytosol. formation of 3-methoxy-acetaminophen in hepatocytes, no gene assigned. PMID 6705983, 3936286, 12418493. Closed in the default model.
- PAPS + SAH + 3-methoxy-acetaminophen => PAP + SAM + sulphate-conjugate-3-methoxy-acetaminophen in the cytosol. sulphation of 3-methoxy-acetaminophen in hepatocytes, no gene assigned. PMID 1026559, 11215692. Closed in the default model.
- ATP [cytosol] + H2O [cytosol] + sulphate-conjugate-3-methoxy-acetaminophen [cytosol] => ADP [cytosol] + H+ [cytosol] + Pi [cytosol] + sulphate-conjugate-3-methoxy-acetaminophen [extracellular]. efflux of sulphate-conjugate-3-methoxy-acetaminophen into hepatic vein, no gene assigned. PMID 1026559, 11215692. Closed in the default model.
- 3-methoxy-acetaminophen [cytosol] => 3-methoxy-acetaminophen [endoplasmic reticulum]. 3MEACMPitr, no gene assigned. Closed in the default model.
- SAH + UDP-glucuronate + 3-methoxy-acetaminophen => SAM + UDP + glucuronide-conjugate of 3-methoxy-acetaminophen in the endoplasmic reticulum. glucuronidation of 3-methoxy-acetaminophen in hepatocytes (EC 2.4.1.17), encoded by UGT1A6 or UGT1A9 or UGT1A1. PMID 1026559, 11215692. Closed in the default model.
- ATP [cytosol] + H2O [cytosol] + 3-hydroxy-acetaminophen [cytosol] => ADP [cytosol] + H+ [cytosol] + Pi [cytosol] + 3-hydroxy-acetaminophen [extracellular]. efflux of 3-OH-acetaminophen into hepatic vein, no gene assigned. PMID 1026559, 11215692. Closed in the default model.
- H+ + NADPH + O2 + 3-alpha-iso-pravastatin => H2O + NADP+ + 5,6-epoxy-3-alpha-iso-pravastatin in the endoplasmic reticulum. oxidation of 3-alpha-iso-pravastatin to 5,6-epoxy-3-alpha-iso-pravastatin in hepatocytes (EC 1.14.13.-), encoded by CYP3A4. PMID 9929499, 1680649, 9804052, 11192474. Closed in the default model.
- 5,6-epoxy-3-alpha-iso-pravastatin [endoplasmic reticulum] => 5,6-epoxy-3-alpha-iso-pravastatin [cytosol]. 56EPPVSitr, no gene assigned. Closed in the default model.
- ATP [cytosol] + H2O [cytosol] + 5,6-epoxy-3-alpha-iso-pravastatin [cytosol] => ADP [cytosol] + H+ [cytosol] + Pi [cytosol] + 5,6-epoxy-3-alpha-iso-pravastatin [extracellular]. efflux of 5,6-epoxy-3-alpha-iso-pravastatin into bile, encoded by ABCC2 or ABCB11 or ABCG2. PMID 16714062, 17177112. Closed in the default model.
- 5,6-epoxy-3-alpha-iso-pravastatin [cytosol] => 5,6-epoxy-3-alpha-iso-pravastatin [extracellular]. exit of 5,6-epoxy-3-alpha-iso-pravastatin into hepatic vein, no gene assigned. PMID 1680649, 11192473, 9804052, 16714062, 18563955. Closed in the default model.
- 5-hydroxy-fluvastatin-glucuronide [cytosol] => 5-hydroxy-fluvastatin-glucuronide [extracellular]. exit of 5-hydroxy-fluvastatin-glucuronide into hepatic vein for excretion in urine, no gene assigned. PMID 8104114, 11368292. Closed in the default model.
- H2O + 6'-beta-carboxy-simvastatin-lactone form => H+ + 6'-beta-carboxy-simvastatin-acid form in the cytosol. conversion of 6-beta-carboxy simvastatin lactone to acid form (EC 3.1.1.2), encoded by PON3. PMID 1976071, 9321523. Closed in the default model.
- ATP [cytosol] + H2O [cytosol] + 6'-beta-carboxy-simvastatin-acid form [cytosol] => ADP [cytosol] + H+ [cytosol] + Pi [cytosol] + 6'-beta-carboxy-simvastatin-acid form [extracellular]. efflux of 6-beta-carboxy-simvastatin-acid form into bile, no gene assigned. Closed in the default model.
- 6'-beta-hydroxy-lovastatin lactone form [extracellular] => 6'-beta-hydroxy-lovastatin lactone form [cytosol]. uptake of 6-beta-hydroxy-lovastatin by hepatocytes, no gene assigned. PMID 16714062, 19785645. Closed in the default model.
- H2O + 6'-beta-hydroxy-lovastatin lactone form => H+ + 6'-beta-hydroxy-lovastatin-acid form in the cytosol. conversion of lactone form of 6-beta-hydroxy-lovastatin to acid form (EC 3.1.1.2), encoded by PON3. PMID 7905377. Closed in the default model.
- 6'-beta-hydroxy-lovastatin-acid form => 3'-hydroxy-iso-delta-4',5'-hydroxy acid form of lovastatin in the cytosol. acid catalyzed rearrangement of 6-beta-hydroxy-lovastatin-acid form, no gene assigned. PMID 7905377. Closed in the default model.
- ATP [cytosol] + H2O [cytosol] + 3'-hydroxy-iso-delta-4',5'-hydroxy acid form of lovastatin [cytosol] => ADP [cytosol] + H+ [cytosol] + Pi [cytosol] + 3'-hydroxy-iso-delta-4',5'-hydroxy acid form of lovastatin [extracellular]. release of 3-hydroxy-iso-delta-4,5-hydroxy acid form of lovastatin into bile, encoded by ABCB1. Closed in the default model.
- H2O + 6'-beta-hydroxy-methyl-simvastatin-lactone form => H+ + 6'-beta-hydroxy-methyl-simvastatin-acid form in the cytosol. conversion of 6-beta-hydroxy-methyl simvastatin lactone to acid form (EC 3.1.1.2), encoded by PON3. PMID 1976071, 9321523. Closed in the default model.
- ATP [cytosol] + H2O [cytosol] + 6'-beta-hydroxy-methyl-simvastatin-acid form [cytosol] => ADP [cytosol] + H+ [cytosol] + Pi [cytosol] + 6'-beta-hydroxy-methyl-simvastatin-acid form [extracellular]. efflux of 6-beta-hydroxy-methyl-simvastatin-acid into bile, no gene assigned. Closed in the default model.
- 6'-exomethylene-lovastatin lactone form [extracellular] => 6'-exomethylene-lovastatin lactone form [cytosol]. uptake of 6-exomethylene-lovastatin by hepatocytes, no gene assigned. PMID 16714062, 19785645. Closed in the default model.
- H2O + 6'-exomethylene-lovastatin lactone form => H+ + 6'-exomethylene-lovastatin-acid form in the cytosol. conversion of lactone form of 6-exomethylene-lovastatin to acid form (EC 3.1.1.2), encoded by PON3. PMID 9929499, 15772423, 1929403. Closed in the default model.
- ATP [cytosol] + H2O [cytosol] + 6'-exomethylene-lovastatin-acid form [cytosol] => ADP [cytosol] + H+ [cytosol] + Pi [cytosol] + 6'-exomethylene-lovastatin-acid form [extracellular]. release of 6-exomethylene-lovastatin-acid form into bile, encoded by ABCB1. Closed in the default model.
- 6-hydroxy-fluvastatin-glucuronide [cytosol] => 6-hydroxy-fluvastatin-glucuronide [extracellular]. exit of 6-hydroxy-fluvastatin-glucuronide into hepatic vein for excretion in urine, no gene assigned. PMID 8104114, 11368292. Closed in the default model.
- ATP [cytosol] + H2O [cytosol] + 6-hydroxy-fluvastatin [cytosol] => ADP [cytosol] + H+ [cytosol] + Pi [cytosol] + 6-hydroxy-fluvastatin [extracellular]. efflux of 6-hydroxy-fluvastatin into bile for excretion into faeces, no gene assigned. Closed in the default model.
- H+ + NADPH + O2 + 3-alpha-iso-pravastatin => H2O + NADP+ + 7-hydroxy-3-alpha-iso-pravastatin in the endoplasmic reticulum. oxidation of 3-alpha-iso-pravastatin to 7-hydroxy-3-alpha-iso-pravastatin in hepatocytes (EC 1.14.13.-), encoded by CYP3A4. PMID 9929499, 1680649, 9804052, 11192474. Closed in the default model.
- 7-hydroxy-3-alpha-iso-pravastatin [endoplasmic reticulum] => 7-hydroxy-3-alpha-iso-pravastatin [cytosol]. 7HPVSitr, no gene assigned. Closed in the default model.
- ATP [cytosol] + H2O [cytosol] + 7-hydroxy-3-alpha-iso-pravastatin [cytosol] => ADP [cytosol] + H+ [cytosol] + Pi [cytosol] + 7-hydroxy-3-alpha-iso-pravastatin [extracellular]. efflux of 7-hydroxy-3-alpha-iso-pravastatin into bile, encoded by ABCC2 or ABCB11 or ABCG2. PMID 16714062, 17177112. Closed in the default model.
- 7-hydroxy-3-alpha-iso-pravastatin [cytosol] => 7-hydroxy-3-alpha-iso-pravastatin [extracellular]. exit of 7-hydroxy-3-alpha-iso-pravastatin into hepatic vein, no gene assigned. PMID 1680649, 11192473, 9804052, 16714062, 18563955. Closed in the default model.
- H+ [extracellular] + allopurinol [extracellular] => H+ [cytosol] + allopurinol [cytosol]. uptake of allopurinol by the enterocytes, encoded by SLC28A3. PMID 17655371. Closed in the default model.
- H2O + O2 + allopurinol => H2O2 + oxypurinol in the cytosol. oxidation of allopurinol to oxypurinol in hepatocytes (EC 1.17.3.2, 1.2.3.1), encoded by AOX1 or XDH. PMID 17655371.
- oxypurinol + udp-ribose => H+ + UDP + oxypurinol-1-riboside in the cytosol. conjugation of oxypurinol to oxypurinol-1-riboside, no gene assigned. PMID 17655371. Closed in the default model.
- oxypurinol-1-riboside [cytosol] => oxypurinol-1-riboside [extracellular]. release of oxypurinol-1-riboside into hepatic vein, no gene assigned. PMID 17655371. Closed in the default model.
- oxypurinol + udp-ribose => H+ + UDP + oxypurinol-7-riboside in the cytosol. conjugation of oxypurinol to oxypurinol-7-riboside, no gene assigned. PMID 17655371. Closed in the default model.
- oxypurinol-7-riboside [cytosol] => oxypurinol-7-riboside [extracellular]. release of oxypurinol-7-riboside into hepatic vein, no gene assigned. PMID 17655371. Closed in the default model.
- H+ [cytosol] + oxypurinol [cytosol] <=> H+ [extracellular] + oxypurinol [extracellular]. release of oxypurinol into portal blood, no gene assigned. PMID 17655371.
- oxypurinol [extracellular] => oxypurinol [cytosol]. uptake of oxypurinol by hepatocytes, encoded by SLC22A7. PMID 17655371. Closed in the default model.
- allopurinol [extracellular] <=> allopurinol [cytosol]. uptake of allopurinol by the hepatocytes, encoded by SLC22A7. PMID 17655371.
- Na+ [extracellular] + allopurinol [extracellular] => Na+ [cytosol] + allopurinol [cytosol]. uptake of allopurinol by the enterocytes, encoded by SLC28A2 or SLC28A1 or SLC28A3. PMID 14625347, 17722647. Closed in the default model.
- AM1Ac (cyclosporine) [cytosol] => AM1Ac (cyclosporine) [extracellular]. efflux of AM1Ac-cyclosporine into hepatic vein, no gene assigned. PMID 1788988, 8361996, 8595701, 3276417. Closed in the default model.
- ATP [cytosol] + H2O [cytosol] + AM1c-glucuronide (cyclosporine) [cytosol] => ADP [cytosol] + H+ [cytosol] + Pi [cytosol] + AM1c-glucuronide (cyclosporine) [extracellular]. efflux of AM1c-glucuronide into bile, no gene assigned. PMID 8361996, 8595701, 3276417, 1788988. Closed in the default model.
- S-carboxy ibuprofen glucuronide [cytosol] => S-carboxy ibuprofen glucuronide [extracellular]. release of S-carboxy ibuprofen glucuronide into hepatic vein, no gene assigned. PMID 9515184. Closed in the default model.
- H+ + H2O + SAH + cerivastatin-M31 => SAM + cerivastatin-M23 in the cytosol. de-lactonization of cerivastatin-M31 to cerivastatin-M23 in hepatocytes, no gene assigned. PMID 9172950, 11950779, 15801541. Closed in the default model.
- ATP [cytosol] + H2O [cytosol] + cerivastatin-M23 [cytosol] => ADP [cytosol] + H+ [cytosol] + Pi [cytosol] + cerivastatin-M23 [extracellular]. efflux of cerivastatin-M23 into bile, encoded by ABCG2. Closed in the default model.
- cerivastatin-M23 [cytosol] => cerivastatin-M23 [extracellular]. exit of cerivastatin-M23 into hepatic vein, no gene assigned. PMID 10976657. Closed in the default model.
- deoxy-fluvastatin-dinor [cytosol] => deoxy-fluvastatin-dinor [extracellular]. exit of deoxy-fluvastatin-dinor into hepatic vein for excretion in urine, no gene assigned. PMID 8104114, 11368292. Closed in the default model.
- ATP [cytosol] + H2O [cytosol] + N-desisopropyl-fluvastatin [cytosol] => ADP [cytosol] + H+ [cytosol] + Pi [cytosol] + N-desisopropyl-fluvastatin [extracellular]. efflux of N-desisopropyl-fluvastatin into bile for excretion into faeces, no gene assigned. Closed in the default model.
- ATP [cytosol] + H2O [cytosol] + 31-O-Desmethyl,19-Hydroxy,37, 39-Epoxy-tacrolimus [cytosol] => ADP [cytosol] + H+ [cytosol] + Pi [cytosol] + 31-O-Desmethyl,19-Hydroxy,37, 39-Epoxy-tacrolimus [extracellular]. efflux of 31-O-Desmethyl,19-Hydroxy,37, 39-Epoxy-tacrolimus into bile, no gene assigned. PMID 10348790, 17965516, 12190331, 7534100. Closed in the default model.
- 31-O-Desmethyl,19-Hydroxy,37, 39-Epoxy-tacrolimus [cytosol] => 31-O-Desmethyl,19-Hydroxy,37, 39-Epoxy-tacrolimus [extracellular]. exit of 31-O-Desmethyl,19-Hydroxy,37, 39-Epoxy-tacrolimus into hepatic vein, no gene assigned. PMID 10348790, 17965516, 12190331, 7534100. Closed in the default model.
- des-isopropyl-dihydro-fluvastatin-tetranor-glucuronide [cytosol] => des-isopropyl-dihydro-fluvastatin-tetranor-glucuronide [extracellular]. exit of des-isopropyl-dihydro-fluvastatin-tetranor-glucuronide into hepatic vein for excretion in urine, no gene assigned. PMID 8104114, 11368292. Closed in the default model.
- des-isopropyl-dihydro-fluvastatin-tetranor [cytosol] => des-isopropyl-dihydro-fluvastatin-tetranor [extracellular]. exit of des-isopropyl-dihydro-fluvastatin-tetranor into hepatic vein for excretion in urine, no gene assigned. PMID 8104114, 11368292. Closed in the default model.
- ATP [cytosol] + H2O [cytosol] + glucuronide-conjugate of 3-methoxy-acetaminophen [cytosol] => ADP [cytosol] + H+ [cytosol] + Pi [cytosol] + glucuronide-conjugate of 3-methoxy-acetaminophen [extracellular]. efflux of glucuronide-conjugate of 3-methoxy-acetaminophen into hepatic vein, no gene assigned. PMID 1026559, 11215692. Closed in the default model.
- ATP [cytosol] + H2O [cytosol] + glucuronide-thiomethyl-acetaminophen conjugate [cytosol] => ADP [cytosol] + H+ [cytosol] + Pi [cytosol] + glucuronide-thiomethyl-acetaminophen conjugate [extracellular]. efflux of glucuronide-thiomethyl-acetaminophen conjugate into hepatic vein, no gene assigned. PMID 1026559, 11215692. Closed in the default model.
- urate [cytosol] + ibuprofen-R [extracellular] <=> urate [extracellular] + ibuprofen-R [cytosol]. uptake of ibuprofen-R into hepatocytes, no gene assigned. PMID 9918568, 21389119, 10462545, 18309312, 12883891.
- ATP + CoA + ibuprofen-R => AMP + PPi + ibuprofen-CoA-R form in the cytosol. thioesterification of ibuprofen_R in hepatocytes (EC 6.2.1.3), encoded by ACSL1. PMID 10725307, 1859831, 8381432, 18988084.
- ibuprofen-CoA-R form <=> ibuprofen-CoA-S form in the cytosol. chiral conversion of R to S form of iburpofen in hepatocytes (EC 5.1.99.4), encoded by AMACR. PMID 8381432, 19949916.
- H2O + ibuprofen-CoA-S form => CoA + H+ + ibuprofen-S in the cytosol. hydrolysis of ibuprofen-CoA in hepatocytes (EC 3.1.2.2, 3.1.2.27, 3.1.2.-), encoded by ACOT8 or ACOT2 or ACOT11 or ACOT4. PMID 9299485. Closed in the default model.
- ATP [cytosol] + H2O [cytosol] + ibuprofen-S [cytosol] => ADP [cytosol] + H+ [cytosol] + Pi [cytosol] + ibuprofen-S [extracellular]. biliary excretion of ibuprofen from hepatocytes, no gene assigned. PMID 20032540. Closed in the default model.
- urate [cytosol] + ibuprofen-S [extracellular] => urate [extracellular] + ibuprofen-S [cytosol]. uptake of ibuprofen-S into hepatocytes, no gene assigned. PMID 9918568, 21389119, 10462545, 18309312, 12883891. Closed in the default model.
- ibuprofen-S [cytosol] => ibuprofen-S [endoplasmic reticulum]. IBUP_Sitr, no gene assigned. Closed in the default model.
- UDP-glucuronate + ibuprofen-S => UDP + ibuprofen acyl glucuronide in the endoplasmic reticulum. glucuronidation of ibuprofen in hepatocytes (EC 2.4.1.17), encoded by UGT2B7 or UGT1A9 or UGT1A3. PMID 21862693, 11154740, 10836148, 20926620. Closed in the default model.
- ibuprofen acyl glucuronide [endoplasmic reticulum] => ibuprofen acyl glucuronide [cytosol]. IBUPGLUCitr, no gene assigned. Closed in the default model.
- ATP [cytosol] + H2O [cytosol] + ibuprofen acyl glucuronide [cytosol] => ADP [cytosol] + H+ [cytosol] + Pi [cytosol] + ibuprofen acyl glucuronide [extracellular]. release of iboprofen acyl glucuronides into the portal blood, no gene assigned. PMID 19889793. Closed in the default model.
- ibuprofen acyl glucuronide [extracellular] => ibuprofen acyl glucuronide [cytosol]. uptake of ibuprofen acyl glucuronide into hepatocytes, no gene assigned. Closed in the default model.
- H+ + NADPH + O2 + ibuprofen-S => H2O + NADP+ + 1-hydroxy S-ibuprofen in the endoplasmic reticulum. oxidation of S-ibuprofen to 1-hydroxy ibuprofen (EC 1.14.13.-), encoded by CYP2C9. PMID 12296989. Closed in the default model.
- UDP-glucuronate + 1-hydroxy S-ibuprofen => UDP + 1-hydroxy S-ibuprofen-glucuronide in the endoplasmic reticulum. glucuronidation of 1-hydroxy ibuprofen (EC 2.4.1.17), encoded by UGT2B7 or UGT1A9 or UGT1A3. PMID 9515184. Closed in the default model.
- 1-hydroxy S-ibuprofen-glucuronide [endoplasmic reticulum] => 1-hydroxy S-ibuprofen-glucuronide [cytosol]. 1HIBUPGLUitr, no gene assigned. Closed in the default model.
- 1-hydroxy S-ibuprofen-glucuronide [cytosol] => 1-hydroxy S-ibuprofen-glucuronide [extracellular]. release of 1-hydroxy S-ibuprofen-glucuronide into hepatic vein, no gene assigned. PMID 9515184. Closed in the default model.
- 1-hydroxy S-ibuprofen [endoplasmic reticulum] => 1-hydroxy S-ibuprofen [cytosol]. 1HIBUP_Sitr, no gene assigned. Closed in the default model.
- 1-hydroxy S-ibuprofen [cytosol] => 1-hydroxy S-ibuprofen [extracellular]. release of 1-hydroxy-ibuprofen into hepatic vein, no gene assigned. PMID 9515184. Closed in the default model.
- H+ + NADPH + O2 + ibuprofen-S => H2O + NADP+ + 2-hydroxy-S-ibuprofen in the endoplasmic reticulum. oxidation of S-ibuprofen to 2-hydroxy-ibuprofen in heaptocytes (EC 1.14.13.-, 1.14.14.1), encoded by CYP2C9 or CYP2C8 or CYP3A4 or CYP2C19. PMID 9296349, 12296989, 18787056. Closed in the default model.
- UDP-glucuronate + 2-hydroxy-S-ibuprofen => UDP + 2-hydroxy S-ibuprofen-glucuronide in the endoplasmic reticulum. glucuronidation of S-2-hydroxy ibuprofen (EC 2.4.1.17), encoded by UGT2B7 or UGT1A9 or UGT1A3. PMID 9515184. Closed in the default model.
- 2-hydroxy S-ibuprofen-glucuronide [endoplasmic reticulum] => 2-hydroxy S-ibuprofen-glucuronide [cytosol]. 2HIBUPGLUC_Sitr, no gene assigned. Closed in the default model.
- 2-hydroxy S-ibuprofen-glucuronide [cytosol] => 2-hydroxy S-ibuprofen-glucuronide [extracellular]. release of 2-hydroxy S-ibuprofen-glucuronide into hepatic vein, no gene assigned. PMID 9515184. Closed in the default model.
- 2-hydroxy-S-ibuprofen [endoplasmic reticulum] => 2-hydroxy-S-ibuprofen [cytosol]. 2HIBUP_Sitr, no gene assigned. Closed in the default model.
- 2-hydroxy-S-ibuprofen [cytosol] => 2-hydroxy-S-ibuprofen [extracellular]. release of S-2-hydroxy-ibuprofen into hepatic vein, no gene assigned. PMID 9515184. Closed in the default model.
- H+ + NADPH + O2 + ibuprofen-S => H2O + NADP+ + 3-hydroxy S-ibuprofen in the endoplasmic reticulum. oxidation of S-ibuprofen to 3-hydroxy-ibuprofen in heaptocytes (EC 1.14.13.-, 1.14.14.1), encoded by CYP2C9 or CYP2C8 or CYP3A4 or CYP2C19. PMID 9296349, 18787056. Closed in the default model.
- UDP-glucuronate + 3-hydroxy S-ibuprofen => UDP + 3-hydroxy S-ibuprofen-glucuronide in the endoplasmic reticulum. glucuronidation of S-3-hydroxy ibuprofen (EC 2.4.1.17), encoded by UGT2B7 or UGT1A9 or UGT1A3. PMID 9515184. Closed in the default model.
- 3-hydroxy S-ibuprofen-glucuronide [endoplasmic reticulum] => 3-hydroxy S-ibuprofen-glucuronide [cytosol]. 3HIBUPGLUC_Sitr, no gene assigned. Closed in the default model.
- 3-hydroxy S-ibuprofen-glucuronide [cytosol] => 3-hydroxy S-ibuprofen-glucuronide [extracellular]. release of 3-hydroxy S-ibuprofen-glucuronide into hepatic vein, no gene assigned. PMID 9515184. Closed in the default model.
- 3-hydroxy S-ibuprofen [endoplasmic reticulum] => 3-hydroxy S-ibuprofen [cytosol]. 3HIBUP_Sitr, no gene assigned. Closed in the default model.
- 3-hydroxy S-ibuprofen [cytosol] => 3-hydroxy S-ibuprofen [extracellular]. release of S-3-hydroxy-ibuprofen into hepatic vein, no gene assigned. PMID 9515184. Closed in the default model.
- O2 + 3-hydroxy S-ibuprofen => H+ + H2O + S-carboxy ibuprofen in the cytosol. oxidation of S-3-hydroxy ibuprofen to S-carboxy ibuprofen (EC 1.14.13.-), encoded by CYP2C9. PMID 9515184, 12296989, 9296349. Closed in the default model.
- S-carboxy ibuprofen [cytosol] => S-carboxy ibuprofen [extracellular]. release of S-carboxy ibuprofen into hepatic vein, no gene assigned. PMID 9515184. Closed in the default model.
- S-carboxy ibuprofen [cytosol] => S-carboxy ibuprofen [endoplasmic reticulum]. CARIBUP_Sitr, no gene assigned. Closed in the default model.
- UDP-glucuronate + S-carboxy ibuprofen => UDP + S-carboxy ibuprofen glucuronide in the endoplasmic reticulum. glucuronidation of S-carboxy ibuprofen (EC 2.4.1.17), encoded by UGT2B7 or UGT1A9 or UGT1A3. PMID 9515184. Closed in the default model.
- ibuprofen-S [extracellular] => ibuprofen-S [cytosol]. passive diffusion of ibuprofen_S, no gene assigned. PMID 20726987. Closed in the default model.
- taurine + ibuprofen-CoA-S form => CoA + H+ + taurine conjugate of S-ibuprofen in the cytosol. taurine conjugation of S-ibuprofen, no gene assigned.
- taurine conjugate of S-ibuprofen [cytosol] <=> taurine conjugate of S-ibuprofen [extracellular]. release of taurine conjugate of S-ibuprofen into hepatic vein, no gene assigned. PMID 9515184.
- ibuprofen-R [extracellular] <=> ibuprofen-R [cytosol]. passive diffusion of ibuprofen_R, no gene assigned. PMID 20726987.
- ibuprofen-R [cytosol] => ibuprofen-R [endoplasmic reticulum]. IBUP_Ritr, no gene assigned. Closed in the default model.
- H+ + NADPH + O2 + ibuprofen-R => H2O + NADP+ + 2-hydroxy-R-ibuprofen in the endoplasmic reticulum. oxidation of R-ibuprofen to 2-hydroxy-ibuprofen in heaptocytes (EC 1.14.13.-, 1.14.14.1), encoded by CYP2C9 or CYP2C8 or CYP3A4 or CYP2C19. PMID 9296349, 18787056. Closed in the default model.
- 2-hydroxy-R-ibuprofen [endoplasmic reticulum] => 2-hydroxy-R-ibuprofen [cytosol]. 2HIBUP_Ritr, no gene assigned. Closed in the default model.
- 2-hydroxy-R-ibuprofen [cytosol] => 2-hydroxy-R-ibuprofen [extracellular]. release of R-2-hydroxy-ibuprofen into hepatic vein, no gene assigned. PMID 9515184. Closed in the default model.
- H+ + NADPH + O2 + ibuprofen-R => H2O + NADP+ + 3-hydroxy R-ibuprofen in the endoplasmic reticulum. oxidation of R-ibuprofen to 3-hydroxy-ibuprofen in heaptocytes (EC 1.14.13.-, 1.14.14.1), encoded by CYP2C9 or CYP2C8 or CYP3A4 or CYP2C19. PMID 9296349, 18787056. Closed in the default model.
- 3-hydroxy R-ibuprofen [endoplasmic reticulum] => 3-hydroxy R-ibuprofen [cytosol]. 3HIBUP_Ritr, no gene assigned. Closed in the default model.
- 3-hydroxy R-ibuprofen [cytosol] => 3-hydroxy R-ibuprofen [extracellular]. release of R-3-hydroxy-ibuprofen into hepatic vein, no gene assigned. PMID 9515184. Closed in the default model.
- O2 + 3-hydroxy R-ibuprofen => H+ + H2O + R-carboxy ibuprofen in the cytosol. oxidation of R-3-hydroxy ibuprofen to R-carboxy ibuprofen (EC 1.14.13.-), encoded by CYP2C9. PMID 9515184, 12296989, 9296349. Closed in the default model.
- R-carboxy ibuprofen [cytosol] => R-carboxy ibuprofen [extracellular]. release of R-carboxy ibuprofen into hepatic vein, no gene assigned. PMID 9515184. Closed in the default model.
- Losartan-E3174/ losartan-M6 [extracellular] => Losartan-E3174/ losartan-M6 [cytosol]. uptake of Losartan-E3174 into hepatocytes via diffusion, no gene assigned. PMID 16029066. Closed in the default model.
- Losartan-N1-glucuronide [cytosol] => Losartan-N1-glucuronide [extracellular]. efflux of Losartan-N1-glucuronide into hepatic vein, no gene assigned. PMID 9918907, 16029066, 9518174, 1352222. Closed in the default model.
- Losartan-M1 [cytosol] => Losartan-M1 [extracellular]. efflux of Losartan-M1 into hepatic vein, no gene assigned. PMID 9918907, 16029066, 9518174, 1352222. Closed in the default model.
- Losartan-M2 [cytosol] => Losartan-M2 [extracellular]. efflux of Losartan-M2 into hepatic vein, no gene assigned. PMID 9918907, 16029066, 9518174, 1352222. Closed in the default model.
- Losartan-M4 (glucuronide derivative) [cytosol] => Losartan-M4 (glucuronide derivative) [extracellular]. efflux of Losartan-M4 (glucuronide derivative) into hepatic vein, no gene assigned. PMID 9918907, 16029066, 9518174, 1352222. Closed in the default model.
- Losartan-M5 [cytosol] => Losartan-M5 [extracellular]. efflux of Losartan-M5 into hepatic vein, no gene assigned. PMID 9918907, 16029066, 9518174, 1352222. Closed in the default model.
- Losartan-N2-glucuronide / Losartan-M7 [extracellular] => Losartan-N2-glucuronide / Losartan-M7 [cytosol]. uptake of Losartan-N2-glucuronide / Losartan-M7 into hepatocytes via diffusion, no gene assigned. PMID 16029066. Closed in the default model.
- ATP [cytosol] + H2O [cytosol] + N-desmethyl-rosuvastatin [cytosol] => ADP [cytosol] + H+ [cytosol] + Pi [cytosol] + N-desmethyl-rosuvastatin [extracellular]. efflux of N-desmethyl-rosuvastatin into bile, encoded by ABCG2. Closed in the default model.
- NADP+ + nifedipine => H+ + NADPH + Nitropyridine metabolite of nifedipine in the cytosol. oxidation of nifepine to nitropyridine metabolite in hepatocytes, no gene assigned. PMID 3203042, 12814972, 3609112. Closed in the default model.
- Nitropyridine metabolite of nifedipine [cytosol] => Nitropyridine metabolite of nifedipine [extracellular]. exit of nitropyridine metabolite of nifedipine into portal vein, no gene assigned. PMID 3203042. Closed in the default model.
- Nitropyridine metabolite of nifedipine [cytosol] => Nitropyridine metabolite of nifedipine [endoplasmic reticulum]. NFDNPYitr, no gene assigned. Closed in the default model.
- SAH + Nitropyridine metabolite of nifedipine => SAM + acid metabolite of nifedipine in the endoplasmic reticulum. demethylation of nitropyridine metabolite of nifedipine in hepatocytes, no gene assigned. PMID 3203042, 12814972, 3609112. Closed in the default model.
- H+ + NADPH + O2 + acid metabolite of nifedipine => H2O + NADP+ + hydroxy metabolite of nifedipine in the endoplasmic reticulum. oxidation of acid metabolite of nifedipine in hepatocytes (EC 1.14.13.-, 1.14.14.1), encoded by CYP3A5 or CYP3A4. PMID 3203042, 12814972, 3609112. Closed in the default model.
- hydroxy metabolite of nifedipine [endoplasmic reticulum] => hydroxy metabolite of nifedipine [cytosol]. NFDOHitr, no gene assigned. Closed in the default model.
- H+ + hydroxy metabolite of nifedipine => H2O + lactone form of nifedipine in the cytosol. lactonization of hydroxy metabolite of nifedipine in hepatocytes, no gene assigned. PMID 3203042, 12814972, 3609112. Closed in the default model.
- lactone form of nifedipine [cytosol] => lactone form of nifedipine [extracellular]. exit of lactone form of nifedipine into portal vein, no gene assigned. PMID 3203042. Closed in the default model.
- hydroxy metabolite of nifedipine [cytosol] => hydroxy metabolite of nifedipine [extracellular]. exit of hydroxy metabolite of nifedipine into portal vein, no gene assigned. PMID 3203042. Closed in the default model.
- acid metabolite of nifedipine [endoplasmic reticulum] => acid metabolite of nifedipine [cytosol]. NFDACitr, no gene assigned. Closed in the default model.
- acid metabolite of nifedipine [cytosol] => acid metabolite of nifedipine [extracellular]. exit of acid metabolite of nifedipine into portal vein, no gene assigned. PMID 3203042. Closed in the default model.
- ATP [cytosol] + H2O [cytosol] + pitavastatin-M3 [cytosol] => ADP [cytosol] + H+ [cytosol] + Pi [cytosol] + pitavastatin-M3 [extracellular]. efflux of pitavastatin-M3 into bile, encoded by ABCG2. Closed in the default model.
- ATP [cytosol] + H2O [cytosol] + rosuvastatin-5S-lactone [cytosol] => ADP [cytosol] + H+ [cytosol] + Pi [cytosol] + rosuvastatin-5S-lactone [extracellular]. efflux of rosuvastatin-5S-lactone into bile, encoded by ABCG2. Closed in the default model.
- 2 H2O + rosuvastatin-5S-lactone => 2 H+ + rosuvastatin in the cytosol. conversion of lactone to open acid form of rosuvastatin (EC 3.1.1.81), encoded by PON3. PMID 14693307, 11256847, 22108655, 11950779, 15801541. Closed in the default model.
- ATP [cytosol] + H2O [cytosol] + rosuvastatin [cytosol] => ADP [cytosol] + H+ [cytosol] + Pi [cytosol] + rosuvastatin [extracellular]. efflux of rosuvastatin by BCRP from the enterocytes into lumen, encoded by ABCG2. Closed in the default model.
- HCO3- [cytosol] + rosuvastatin [extracellular] => HCO3- [extracellular] + rosuvastatin [cytosol]. uptake of rosuvastatin by enterocytes, encoded by SLCO1A2 or SLCO2B1. Closed in the default model.
- HCO3- [cytosol] + atorvastatin-acid [extracellular] <=> HCO3- [extracellular] + atorvastatin-acid [cytosol]. uptake of atorvastatin by enterocytes, encoded by SLCO2B1.
- H+ [extracellular] + atorvastatin-acid [extracellular] <=> H+ [cytosol] + atorvastatin-acid [cytosol]. uptake of atorvastatin by enterocytes by MCT1, encoded by SLC16A1. PMID 10751037, 14695265, 9639576.
- ATP [cytosol] + H2O [cytosol] + atorvastatin-acid [cytosol] => ADP [cytosol] + H+ [cytosol] + Pi [cytosol] + atorvastatin-acid [extracellular]. efflux of atorvastatin acid by P-gp from the enterocytes into lumen (EC 3.6.3.44), encoded by ABCB1. PMID 10751037, 15616150. Closed in the default model.
- atorvastatin-acid [extracellular] => atorvastatin-acid [cytosol]. passive diffusion of atorvastatin into enterocytes, no gene assigned. PMID 21710988, 14531725. Closed in the default model.
- ATP + atorvastatin-acid => AMP + PPi + atorvastatin-lactone in the cytosol. lactonization of atorvastatin in hepatocytes, no gene assigned. PMID 11038166, 14531725, 11950779. Closed in the default model.
- H2O + atorvastatin-lactone => H+ + atorvastatin-acid in the cytosol. conversion of lactone to acid form of atorvastatin in hepatocytes (EC 3.1.1.2), encoded by PON3. PMID 11038166, 14531725, 11950779. Closed in the default model.
- atorvastatin-acid [cytosol] => atorvastatin-acid [endoplasmic reticulum]. ATVACIDitr, no gene assigned. Closed in the default model.
- H+ + NADPH + O2 + atorvastatin-acid => H2O + NADP+ + 2-hydroxy-atorvastatin-acid / ortho-hydroxy-atorvastatin acid in the endoplasmic reticulum. oxidation of atorvastatin acid to 2-hydroxy-atorvastatin-acid in hepatocytes (EC 1.14.13.-, 1.14.14.1), encoded by CYP3A5 or CYP2C8 or CYP3A4. PMID 14531725, 9804052, 12036392, 15998357, 16388406, 18720283. Closed in the default model.
- UDP-glucuronate + 2-hydroxy-atorvastatin-acid / ortho-hydroxy-atorvastatin acid => UDP + 2-hydroxy-atorvastatin-acyl-glucuronide in the endoplasmic reticulum. glucuronidation of 2-hydroxy-atorvastatin-acid in hepatocytes (EC 2.4.1.17), encoded by UGT1A3 or UGT1A4. PMID 17470524, 16258024. Closed in the default model.
- 2-hydroxy-atorvastatin-acyl-glucuronide [endoplasmic reticulum] => 2-hydroxy-atorvastatin-acyl-glucuronide [cytosol]. 2HATVACIDGLUCitr, no gene assigned. Closed in the default model.
- ATP [cytosol] + H2O [cytosol] + 2-hydroxy-atorvastatin-acyl-glucuronide [cytosol] => ADP [cytosol] + H+ [cytosol] + Pi [cytosol] + 2-hydroxy-atorvastatin-acyl-glucuronide [extracellular]. efflux of 2-hydroxy-atorvastatin-acyl-glucuronide into bile, encoded by ABCC2 or ABCB1. PMID 17470524, 16258024. Closed in the default model.
- 2-hydroxy-atorvastatin-acid / ortho-hydroxy-atorvastatin acid [endoplasmic reticulum] => 2-hydroxy-atorvastatin-acid / ortho-hydroxy-atorvastatin acid [cytosol]. 2HATVACIDitr, no gene assigned. Closed in the default model.
- ATP + 2-hydroxy-atorvastatin-acid / ortho-hydroxy-atorvastatin acid => AMP + PPi + 2-hydroxy-atorvastatin-lactone / ortho-hydroxy-atorvastatin lactone in the cytosol. conversion of 2-hydroxy-atorvastatin-acid to its lactone form in hepatocytes, no gene assigned. PMID 11038166, 14531725, 11950779. Closed in the default model.
- H2O + 2-hydroxy-atorvastatin-lactone / ortho-hydroxy-atorvastatin lactone => H+ + 2-hydroxy-atorvastatin-acid / ortho-hydroxy-atorvastatin acid in the cytosol. conversion of 2-hydroxy-atorvastatin-lactone to its acid form in hepatocytes (EC 3.1.1.2), encoded by PON3. PMID 11038166, 14531725, 11950779. Closed in the default model.
- ATP [cytosol] + H2O [cytosol] + 2-hydroxy-atorvastatin-acid / ortho-hydroxy-atorvastatin acid [cytosol] => ADP [cytosol] + H+ [cytosol] + Pi [cytosol] + 2-hydroxy-atorvastatin-acid / ortho-hydroxy-atorvastatin acid [extracellular]. efflux of 2-hydroxy-atorvastatin-acid into bile, encoded by ABCC2 or ABCB1. PMID 17470524, 16258024. Closed in the default model.